Glucosinolate biosynthesis in an organism or community that the file does not name
Subsystem of 1496.6006.PATRIC.KEGGprot.bhi (csbl/cdifficile_diet_interactions), a genome-scale metabolic model of an organism or community that the file does not name. It holds 6 reactions and 1 gene.
The model file names no subsystems; reactions are grouped by the subsystem or pathway that their identifiers have in BiGG, VMH, KEGG or MetaCyc, so a group may be only a fragment of its pathway.
The model names genes by KEGG entries, such as cdf:CD630_09900. These are probably homologs, not this organism's own genes.

1. 2-(2'-methylthio)ethylmalate hydroxymutase, EC 5.4.4.-
   2-(2'-Methylthio)ethylmalate <-> 3-(2'-Methylthio)ethylmalate  (cytosol)
   Genes: cdf:CD630_09900

2. 2-(3'-methylthio)heptylmalate hydroxymutase, EC 5.4.4.-
   2-(7'-Methylthio)heptylmalate <-> 3-(7'-Methylthio)heptylmalate  (cytosol)
   Genes: cdf:CD630_09900

3. 2-(3'-methylthio)butylmalate hydroxymutase, EC 5.4.4.-
   2-(4'-Methylthio)butylmalate <-> 3-(4'-Methylthio)butylmalate  (cytosol)
   Genes: cdf:CD630_09900

4. 2-(3'-methylthio)pentylmalate hydroxymutase, EC 5.4.4.-
   2-(5'-Methylthio)pentylmalate <-> 3-(5'-Methylthio)pentylmalate  (cytosol)
   Genes: cdf:CD630_09900

5. 2-(3'-methylthio)hexylmalate hydroxymutase, EC 5.4.4.-
   2-(6'-Methylthio)hexylmalate <-> 3-(6'-Methylthio)hexylmalate  (cytosol)
   Genes: cdf:CD630_09900

6. 2-(3'-methylthio)propylmalate hydroxymutase, EC 5.4.4.-
   2-(3'-Methylthio)propylmalate <-> 3-(3'-Methylthio)propylmalate  (cytosol)
   Genes: cdf:CD630_09900